Organism: Homo sapiens
Category: Metabolic

Summary
A triglyceride (TG, triacylglycerol, TAG, or triacylglyceride) is an ester derived from glycerol and three fatty acids. Triglycerides are the main constituents of body fat in humans and other animals, as well as vegetable fat. They are also present in the blood to enable the bidirectional transference of adipose fat and blood glucose from the liver, and are a major component of human skin oils. (Wikipedia) De novo biosynthesis of triglycerides is also known as the phosphatidic acid pathway, and it is mainly associated with the liver and adipose tissue. All membrane-localized enzymes are coloured dark green in the image. First, dihydroxyacetone phosphate (or glycerone phosphate) from glycolysis is used by the cytosolic enzyme glycerol-3-phosphate dehydrogenase [NAD(+)] to synthesize sn-glycerol 3-phosphate. Second, the mitochondrial outer membrane enzyme glycerol-3-phosphate acyltransferase esterifies an acyl-group to the sn-1 position of sn-glycerol 3-phosphate to form 1-acyl-sn-glycerol 3-phosphate (lysophosphatidic acid or LPA). The next three steps are localized to the endoplasmic reticulum membrane. The enzyme 1-acyl-sn-glycerol-3-phosphate acyltransferase converts LPA into phosphatidic acid (1,2-diacyl-sn-glycerol 3-phosphate) by esterifying an acyl-group to the sn-2 position of the glycerol backbone. Next, magnesium-dependent phosphatidate phosphatase catalyzes the conversion of phosphatidic acid into diacylglycerol. Last, the enzyme diacylglycerol O-acyltransferase synthesizes triacylglycerol from diacylglycerol and a fatty acyl-CoA.

Reactions
1. NADH + Dihydroxyacetone phosphate + Hydrogen Ion => NAD + Glycerol 3-phosphate; catalyst: Glycerol-3-phosphate dehydrogenase [NAD(+)], cytoplasmic (GPD1)
2. Anteisopentacosanoyl-CoA + Glycerol 3-phosphate => Coenzyme A + LPA(a-25:0/0:0); catalyst: Glycerol-3-phosphate acyltransferase 1, mitochondrial (GPAM)
3. LPA(a-25:0/0:0) + Isononadecanoyl-CoA => Coenzyme A + PA(a-25:0/i-19:0); catalyst: 1-acyl-sn-glycerol-3-phosphate acyltransferase alpha (AGPAT1)
4. Water + PA(a-25:0/i-19:0) => DG(a-25:0/i-19:0/0:0) + Phosphate; catalyst: Phosphatidate phosphatase LPIN1 (LPIN1)
5. Stearoyl-CoA + DG(a-25:0/i-19:0/0:0) => Coenzyme A + TG(a-25:0/i-19:0/18:0); catalyst: Diacylglycerol O-acyltransferase 1 (DGAT1)

Linked pathways
Glycolysis via Dihydroxyacetone phosphate

Proteins
Glycerol-3-phosphate acyltransferase 1, mitochondrial (GPAM, Q9HCL2); Glycerol-3-phosphate dehydrogenase [NAD(+)], cytoplasmic (GPD1, P21695); 1-acyl-sn-glycerol-3-phosphate acyltransferase alpha (AGPAT1, Q99943); Diacylglycerol O-acyltransferase 1 (DGAT1, O75907); Phosphatidate phosphatase LPIN1 (LPIN1, Q14693)

Metabolites
Anteisopentacosanoyl-CoA; Coenzyme A; DG(a-25:0/i-19:0/0:0); Dihydroxyacetone phosphate; Glycerol 3-phosphate; Hydrogen Ion; Isononadecanoyl-CoA; LPA(a-25:0/0:0); NAD; NADH; PA(a-25:0/i-19:0); Phosphate; Stearoyl-CoA; TG(a-25:0/i-19:0/18:0); Water

References
PMID 18238778, PMID 21873652, PMID 16214399, PMID 8944226, PMID 24549054, PMID 7772607, PMID 14702039, PMID 17974005

Pathway: De Novo Triacylglycerol Biosynthesis TG(a-25:0/i-19:0/18:0) (SMP0039468, PW040372)